N-Glycan biosynthesis in an organism or community that the file does not name
Subsystem of BovataMiyake (maureencarey/paradigm), a genome-scale metabolic model of an organism or community that the file does not name. It holds 10 reactions and 5 genes.
The model file names no subsystems; reactions are grouped by the subsystem or pathway that their identifiers have in BiGG, VMH, KEGG or MetaCyc, so a group may be only a fragment of its pathway.

1. Trans,trans,cis-geranylgeranyl diphosphate synthase (FT), EC 2.5.1.-
   Farnesyl diphosphate + Isopentenyl diphosphate → Diphosphate + Trans,trans,cis-Geranylgeranyl diphosphate  (cytosol)
   Genes: BOVATA_040390-t37_1-p1

2. UDP-GlcNAc:dolichyl-pyrophosphoryl-GlcNAc GlcNAc transferase (GLCNACT)
   PP-Dol(-a1)GlcNAc + UDP-N-acetyl-D-glucosamine → PP-Dol(-a1)GlcNAc(4-b1)GlcNAc + H+ + UDP  (cytosol)
   Genes: BOVATA_021750-t37_1-p1

3. Dolichyl-diphosphooligosaccharide-protein glycotransferase (DOLASNT)
   Asn X Ser FSLASH Thr l + PP-Dol(-a1)GlcNAc(4-b1)GlcNAc(4-b1)Man[(6-a1)Man[(6-a1)Man(2-a1)Man](3-a1)Man(2-a1)Man](3-a1)Man(2-a1)Man(2-a1)Man(3-a1)Glc(3-a1)Glc(2-a1)Glc → Asn(-b1)GlcNAc(4-b1)GlcNAc(4-b1)Man[(6-a1)Man[(6-a1)Man(2-a1)Man](3-a1)Man(2-a1)Man](3-a1)Man(2-a1)Man(2-a1)Man(3-a1)Glc(3-a1)Glc(2-a1)Glc + Dolichyl diphosphate + 3 H+  (cytosol)
   Genes: BOVATA_014210-t37_1-p1

4. Alpha-1,3-mannosyltransferase (doldpglcnacglcnacmanman) (G13MT)
   PP-Dol(-a1)GlcNAc(4-b1)GlcNAc(4-b1)Man + GDP-D-mannose → PP-Dol(-a1)GlcNAc(4-b1)GlcNAc(4-b1)Man(3-a1)Man + GDP + H+  (cytosol)
   Genes: BOVATA_034240-t37_1-p1

5. Alpha-1,6-mannosyltransferase (doldpglcnacglcnacman(man)man) (G16MT)
   PP-Dol(-a1)GlcNAc(4-b1)GlcNAc(4-b1)Man(3-a1)Man + GDP-D-mannose → PP-Dol(-a1)GlcNAc(4-b1)GlcNAc(4-b1)Man[(6-a1)Man](3-a1)Man + GDP + H+  (cytosol)
   Genes: BOVATA_034240-t37_1-p1

6. Alpha-1,2-mannosyltransferase (doldpglcnacglcnacman(man)manman) (G12MT1)
   PP-Dol(-a1)GlcNAc(4-b1)GlcNAc(4-b1)Man[(6-a1)Man](3-a1)Man + GDP-D-mannose → PP-Dol(-a1)GlcNAc(4-b1)GlcNAc(4-b1)Man[(6-a1)Man](3-a1)Man(2-a1)Man + GDP + H+  (cytosol)
   Genes: BOVATA_034240-t37_1-p1

7. Alpha-1,2-mannosyltransferase (doldpglcnacglcnacman(man)manmanman) (G12MT2)
   PP-Dol(-a1)GlcNAc(4-b1)GlcNAc(4-b1)Man[(6-a1)Man](3-a1)Man(2-a1)Man + GDP-D-mannose → PP-Dol(-a1)GlcNAc(4-b1)GlcNAc(4-b1)Man[(6-a1)Man](3-a1)Man(2-a1)Man(2-a1)Man + GDP + H+  (cytosol)
   Genes: BOVATA_034240-t37_1-p1

8. Alpha-1,2-mannosyltransferase (doldpglcnacglcnacman(man(manman)manman)manmanman) (G12MT4)
   PP-Dol(-a1)GlcNAc(4-b1)GlcNAc(4-b1)Man[(6-a1)Man[(6-a1)Man](3-a1)Man(2-a1)Man](3-a1)Man(2-a1)Man(2-a1)Man + Dolichyl phosphate D mannose → PP-Dol(-a1)GlcNAc(4-b1)GlcNAc(4-b1)Man[(6-a1)Man[(6-a1)Man(2-a1)Man](3-a1)Man(2-a1)Man](3-a1)Man(2-a1)Man(2-a1)Man + Dolichol phosphate C15H27O4P + H+  (cytosol)
   Genes: BOVATA_034240-t37_1-p1

9. Dolichyl-phosphate beta-D-mannosyltransferase (DOLPMT)
   Dolichol phosphate C15H27O4P + GDP-D-mannose → Dolichyl phosphate D mannose + GDP  (cytosol)
   Genes: BOVATA_025730-t37_1-p1

10. Alpha-1,2-mannosyltransferase (doldpglcnacglcnacman(manmanman)manmanman) (G12MT3)
   PP-Dol(-a1)GlcNAc(4-b1)GlcNAc(4-b1)Man[(6-a1)Man(3-a1)Man](3-a1)Man(2-a1)Man(2-a1)Man + Dolichyl phosphate D mannose → PP-Dol(-a1)GlcNAc(4-b1)GlcNAc(4-b1)Man[(6-a1)Man(3-a1)Man(2-a1)Man](3-a1)Man(2-a1)Man(2-a1)Man + Dolichol phosphate C15H27O4P + H+  (cytosol)
   Genes: BOVATA_034240-t37_1-p1

Genes: BOVATA_040390-t37_1-p1, BOVATA_034240-t37_1-p1, BOVATA_021750-t37_1-p1, BOVATA_014210-t37_1-p1, BOVATA_025730-t37_1-p1